# Chlorocyclohexane and chlorobenzene degradation - Mycobacterium tuberculosis Beijing/NITR203
KEGG pathway mtj00361
Organism: Mycobacterium tuberculosis Beijing/NITR203 (Prokaryotes > Bacteria > Actinomycetota > Mycobacterium)
Genes are placed on KEGG's reference pathway by orthology. The organism may not use every step.
Class: Metabolism > Xenobiotics biodegradation and metabolism

Reactions
- 1,3,4,6-Tetrachloro-1,4-cyclohexadiene => 2,4,5-Trichloro-2,5-cyclohexadiene-1-ol. 1,3,4,6-Tetrachloro-1,4-cyclohexadiene + H2O <=> 2,4,5-Trichloro-2,5-cyclohexadiene-1-ol + Hydrochloric acid (R05369, EC 3.8.1.5). Catalysed by haloalkane dehalogenase: J112_13835, J112_12290, J112_09780.
- 2,4,5-Trichloro-2,5-cyclohexadiene-1-ol => 2,5-Dichloro-2,5-cyclohexadiene-1,4-diol. 2,4,5-Trichloro-2,5-cyclohexadiene-1-ol + H2O <=> 2,5-Dichloro-2,5-cyclohexadiene-1,4-diol + Hydrochloric acid (R05370, EC 3.8.1.5). Catalysed by haloalkane dehalogenase: J112_13835, J112_12290, J112_09780.
- 2,5-Dichloro-carboxymethylenebut-2-en-4-olide => 2,5-Dichloro-4-oxohex-2-enedioate. 2,5-Dichloro-carboxymethylenebut-2-en-4-olide + H2O <=> 2,5-Dichloro-4-oxohex-2-enedioate (R06835, EC 3.1.1.45). Catalysed by carboxymethylenebutenolidase: J112_10985, J112_14810.
- cis-2-Chloro-4-carboxymethylenebut-2-en-1,4-olide => 2-Chloromaleylacetate. cis-2-Chloro-4-carboxymethylenebut-2-en-1,4-olide + H2O <=> 2-Chloromaleylacetate (R05511, EC 3.1.1.45). Catalysed by carboxymethylenebutenolidase: J112_10985, J112_14810.
- trans-4-Carboxymethylenebut-2-en-4-olide => 2-Maleylacetate. trans-4-Carboxymethylenebut-2-en-4-olide + H2O <=> 2-Maleylacetate (R06838, EC 3.1.1.45). Catalysed by carboxymethylenebutenolidase: J112_10985, J112_14810.
- cis-4-Carboxymethylenebut-2-en-4-olide => 2-Maleylacetate. cis-4-Carboxymethylenebut-2-en-4-olide + H2O <=> 2-Maleylacetate (R03893, EC 3.1.1.45). Catalysed by carboxymethylenebutenolidase: J112_10985, J112_14810.
- Protoanemonin => cis-Acetylacrylate. Protoanemonin + H2O <=> cis-Acetylacrylate (R05510, EC 3.1.1.45). Catalysed by carboxymethylenebutenolidase: J112_10985, J112_14810.
- beta-1,2,3,4,5,6-Hexachlorocyclohexane => beta-2,3,4,5,6-Pentachlorocyclohexanol. beta-1,2,3,4,5,6-Hexachlorocyclohexane + H2O <=> beta-2,3,4,5,6-Pentachlorocyclohexanol + Hydrochloric acid (R07669, EC 3.8.1.5). Catalysed by haloalkane dehalogenase: J112_13835, J112_12290, J112_09780.
- beta-2,3,4,5,6-Pentachlorocyclohexanol => beta-2,3,5,6-Tetrachloro-1,4-cyclohexanediol. beta-2,3,4,5,6-Pentachlorocyclohexanol + H2O <=> beta-2,3,5,6-Tetrachloro-1,4-cyclohexanediol + Hydrochloric acid (R07670, EC 3.8.1.5). Catalysed by haloalkane dehalogenase: J112_13835, J112_12290, J112_09780.
- 2,3,5-Trichlorodienelactone => 2,3,5-Trichloromaleylacetate. 2,3,5-Trichlorodienelactone + H2O <=> 2,3,5-Trichloromaleylacetate (R09136, EC 3.1.1.45). Catalysed by carboxymethylenebutenolidase: J112_10985, J112_14810.
